Model Exported from COBRA Toolbox (emilpaulitz/PCM): diacylglycerol synthesis, chloroplast
Organism: an organism or community that the file does not name
5 reactions and 1 gene.

- H2O, water [chloroplast] + [GP1001] PA(16:0/16:0) [chloroplastMembrane] => Orthophosphate [chloroplast] + [GL0201] DG(16:0/16:0) [chloroplastMembrane]. phosphatic acid phosphatase (EC 3.1.3.4), encoded by ATTanz_1_5G65920. PMID 17652095.
- H2O, water [chloroplast] + [GP1001] PA(18:1(9Z)/16:0), prokaryotic [chloroplastMembrane] => Orthophosphate [chloroplast] + [GL0201] DG(18:1(9Z)/16:0), prokaryotic [chloroplastMembrane]. phosphatic acid phosphatase (EC 3.1.3.4), encoded by ATTanz_1_5G65920. PMID 17652095.
- H2O, water [chloroplast] + [GP1001] PA(16:0/18:2(9Z,12Z)), eukaryotic [chloroplastMembrane] => Orthophosphate [chloroplast] + [GL0201] DG(16:0/18:2(9Z,12Z)), eukaryotic [chloroplastMembrane]. phosphatic acid phosphatase (EC 3.1.3.4), encoded by ATTanz_1_5G65920. PMID 17652095.
- H2O, water [chloroplast] + [GP1001] PA(18:2(9Z,12Z)/18:2(9Z,12Z)) [chloroplastMembrane] => Orthophosphate [chloroplast] + [GL0201] DG(18:2(9Z,12Z)/18:2(9Z,12Z)) [chloroplastMembrane]. phosphatic acid phosphatase (EC 3.1.3.4), encoded by ATTanz_1_5G65920. PMID 17652095.
- H2O, water [chloroplast] + [GP1001] PA(18:1(9Z)_18:2(9Z,12Z)) [chloroplastMembrane] => Orthophosphate [chloroplast] + [GL0201] DG(18:1(9Z)_18:2(9Z,12Z)) [chloroplastMembrane]. phosphatic acid phosphatase (EC 3.1.3.4), encoded by ATTanz_1_5G65920. PMID 17652095.